One subsystem of bin_017 (David-Lee86/min-com-choc), a genome-scale metabolic model of an organism or community that the file does not name: 9 reactions and 7 genes.

1. L-Aspartate-4-semialdehyde:NADP+ oxidoreductase (phosphorylating)
   L-aspartate 4-semialdehyde + phosphate + NADP+ ⇌ L-aspartyl-4-phosphate + NADPH + H+  (cytosol)
   Genes: bin_017_contig10_5226_6236_+

2. ATP:L-aspartate 4-phosphotransferase
   L-aspartate + ATP → L-aspartyl-4-phosphate + ADP  (cytosol)

3. L-Aspartate-4-semialdehyde hydro-lyase (adding pyruvate and
   pyruvate + L-aspartate 4-semialdehyde → (2S,4S)-4-hydroxy-2,3,4,5-tetrahydrodipicolinate + H2O + H+  (cytosol)

4. RXN-14014
   (2S,4S)-4-hydroxy-2,3,4,5-tetrahydrodipicolinate + NAD(P)H + H+ → (S)-2,3,4,5-tetrahydrodipicolinate + NAD(P)+ + H2O  (cytosol)

5. Succinyl-CoA:2,3,4,5-tetrahydropyridine-2,6-dicarboxylate
   H2O + (S)-2,3,4,5-tetrahydrodipicolinate + succinyl-CoA → N-succinyl-2-amino-6-ketopimelate + CoA  (cytosol)
   Genes: bin_017_contig6_338143_339033_-

6. N-Succinyl-L-2,6-diaminoheptanedioate:2-ocoglytarate
   L-glutamate + N-succinyl-2-amino-6-ketopimelate → 2-oxoglutarate + N-succinyl-L,L-2,6-diaminopimelate  (cytosol)
   Genes: (bin_017_contig9_81056_81871_+) or (bin_017_contig9_81877_82353_+)

7. N-Succinyl-LL-2,6-diaminoheptanedioate amidohydrolase
   H2O + N-succinyl-L,L-2,6-diaminopimelate → L,L-diaminopimelate + succinate  (cytosol)
   Genes: bin_017_contig6_336992_338137_-

8. LL-2,6-Diaminoheptanedioate 2-epimerase
   L,L-diaminopimelate → meso-diaminopimelate  (cytosol)
   Genes: bin_017_contig3_14517_14864_+

9. meso-2,6-Diaminoheptanedioate carboxy-lyase
   meso-diaminopimelate + H+ → L-lysine + CO2  (cytosol)
   Genes: bin_017_contig6_217257_218612_+

Genes: bin_017_contig10_5226_6236_+, bin_017_contig9_81056_81871_+, bin_017_contig9_81877_82353_+, bin_017_contig6_217257_218612_+, bin_017_contig3_14517_14864_+, bin_017_contig6_338143_339033_-, bin_017_contig6_336992_338137_-

Subsystem: L-lysine biosynthesis I